A KEGG organism pathway
Organism: Bacillus sp. KH172YL63 (Prokaryotes > Bacteria > Bacilli > Bacillus)
Derived from the reference map by orthology, which does not show that the pathway is active here.
Only part of this genome's gene assignments is listed here.

## Reaction sequence 1 (genes listed for only part of it)
(1) D-Fructose 6-phosphate => D-Glucosamine 6-phosphate. Reaction R00768.
(2) D-Glucosamine 6-phosphate => alpha-D-Glucosamine 1-phosphate. Reaction R02060.
(3) alpha-D-Glucosamine 1-phosphate => N-Acetyl-alpha-D-glucosamine 1-phosphate. Acetyl-CoA + alpha-D-Glucosamine 1-phosphate <=> CoA + N-Acetyl-alpha-D-glucosamine 1-phosphate (R05332, EC 2.3.1.157). Catalysed by bifunctional UDP-N-acetylglucosamine pyrophosphorylase / glucosamine-1-phosphate N-acetyltransferase: glmU (KH172YL63_00530).
(4) N-Acetyl-alpha-D-glucosamine 1-phosphate => UDP-N-acetyl-alpha-D-glucosamine. UTP + N-Acetyl-alpha-D-glucosamine 1-phosphate <=> Diphosphate + UDP-N-acetyl-alpha-D-glucosamine (R00416, EC 2.7.7.23). Catalysed by bifunctional UDP-N-acetylglucosamine pyrophosphorylase / glucosamine-1-phosphate N-acetyltransferase: glmU.
(5) UDP-N-acetyl-alpha-D-glucosamine => UDP-N-acetyl-3-(1-carboxyvinyl)-D-glucosamine. Phosphoenolpyruvate + UDP-N-acetyl-alpha-D-glucosamine <=> UDP-N-acetyl-3-(1-carboxyvinyl)-D-glucosamine + Orthophosphate (R00660, EC 2.5.1.7). Catalysed by UDP-N-acetylglucosamine 1-carboxyvinyltransferase: murA1 (KH172YL63_40510), murA2 (KH172YL63_40840).
(6) UDP-N-acetyl-3-(1-carboxyvinyl)-D-glucosamine => UDP-N-acetylmuramate. Reaction R03191 or R03192.

## Further reactions
  alpha-D-Glucose 6-phosphate => D-Glucose 1-phosphate. D-Glucose 1-phosphate <=> alpha-D-Glucose 6-phosphate (R00959, EC 5.4.2.2). Catalysed by phosphoglucomutase: pgcA_1 (KH172YL63_09780), pgcA_2 (KH172YL63_39700).

Name of this pathway: Biosynthesis of nucleotide sugars - Bacillus sp. KH172YL63
KEGG pathway back01250
Class: Pathway map

## Modules complete in this genome
  UDP-GlcNAc biosynthesis, prokaryotes, Fru-6P => UDP-GlcNAc (M00909)
  UDP-MurNAc biosynthesis, Fru-6P => UDP-MurNAc (M00995)
